Cardiolipin Biosynthesis CL(10:0/i-12:0/i-13:0/14:0) (SMP0180453)

Organism: Homo sapiens
Category: Metabolic

Summary
Cardiolipin (CL) is an important component of the inner mitochondrial membrane where it constitutes about 20% of the total lipid composition. It is essential for the optimal function of numerous enzymes that are involved in mitochondrial energy metabolism (Wikipedia). Cardiolipin biosynthesis occurs mainly in the mitochondria, but there also exists an alternative synthesis route for CDP-diacylglycerol that takes place in the endoplasmic reticulum. This second route may supplement this pathway. All membrane-localized enzymes are coloured dark green in the image. First, dihydroxyacetone phosphate (or glycerone phosphate) from glycolysis is used by the cytosolic enzyme glycerol-3-phosphate dehydrogenase [NAD(+)] to synthesize sn-glycerol 3-phosphate. Second, the mitochondrial outer membrane enzyme glycerol-3-phosphate acyltransferase esterifies an acyl-group to the sn-1 position of sn-glycerol 3-phosphate to form 1-acyl-sn-glycerol 3-phosphate (lysophosphatidic acid or LPA). Third, the enzyme 1-acyl-sn-glycerol-3-phosphate acyltransferase converts LPA into phosphatidic acid (PA or 1,2-diacyl-sn-glycerol 3-phosphate) by esterifying an acyl-group to the sn-2 position of the glycerol backbone. PA is then transferred to the inner mitochondrial membrane to continue cardiolipin synthesis. Fourth, magnesium-dependent phosphatidate cytidylyltransferase catalyzes the conversion of PA into CDP-diacylglycerol. Fifth, CDP-diacylglycerol--glycerol-3-phosphate 3-phosphatidyltransferase synthesizes phosphatidylglycerophosphate (PGP). Sixth, phosphatidylglycerophosphatase and protein-tyrosine phosphatase dephosphorylates PGP to form phosphatidylglycerol (PG). Last, cardiolipin synthase catalyzes the synthesis of cardiolipin by transferring a phosphatidyl group from a second CDP-diacylglycerol to PG. It requires a divalent metal cation cofactor.

Reactions among these elements
1. Dihydroxyacetone phosphate + NADH => Glycerol 3-phosphate + NAD; catalyst: Glycerol-3-phosphate dehydrogenase [NAD(+)], cytoplasmic (GPD1)
2. Decanoyl-CoA + Glycerol 3-phosphate => Coenzyme A + LysoPA(10:0/0:0); catalyst: Glycerol-3-phosphate acyltransferase (GPAM), glycerol-3-phosphate acyltransferase
3. LysoPA(10:0/0:0) + Isododecanoyl-CoA => Coenzyme A + PA(10:0/i-12:0); catalyst: 1-Acyl-sn-glycerol-3-phosphate acyltransferase epsilon

Proteins
Glycerol-3-phosphate dehydrogenase [NAD(+)], cytoplasmic (GPD1, P21695); 1-Acyl-sn-glycerol-3-phosphate acyltransferase epsilon (AGPAT5, Q9NUQ2); Phosphatidate cytidylyltransferase 2 (CDS2, O95674); CDP-diacylglycerol--glycerol-3-phosphate 3-phosphatidyltransferase, mitochondrial (PGS1, Q32NB8); Phosphatidylglycerophosphatase and protein-tyrosine phosphatase 1 (PTPMT1, Q8WUK0); Cardiolipin synthase (CRLS1, Q9UJA2); Glycerol-3-phosphate acyltransferase

Genes in the diagram
GPAM

Metabolites
Coenzyme A; Cytidine monophosphate; Cytidine triphosphate; Decanoyl-CoA; Dihydroxyacetone phosphate; Glycerol 3-phosphate; Hydrogen Ion; Isododecanoyl-CoA; LysoPA(10:0/0:0); NAD; NADH; PA(10:0/i-12:0); PG(16:0/16:0); Phosphate; Pyrophosphate; Water

References
PMID 16678169, PMID 21173190, PMID 22409430, PMID 18238778, PMID 24549054, PMID 7772607, PMID 14702039, PMID 17974005